One subsystem of C_symbiosum (DriesClose/Validation-PaRMMoSaHN), a genome-scale metabolic model of an organism or community that the file does not name: 4 reactions and 1 gene.

1. L-methionine methanethiol-lyase (deaminating;2-oxobutanoate-forming), EC 4.4.1.11
   H2O + L-Methionine => NH3 + MTTL + 2-Oxobutyrate  (cytosol)
   Genes: NOEMGP_01710
   KEGG R00654; MetaNetX MNXR101474

2. Selenomethionine methanethiol-lyase (deaminating), EC 4.4.1.11
   H2O + Selenomethionine <=> NH3 + 2-Oxobutyrate + Methaneselenol  (cytosol)
   Genes: NOEMGP_01710
   KEGG R04770; MetaNetX MNXR109104

3. L-methionine methanethiol-lyase, EC 4.4.1.11
   L-Methionine <=> MTTL + 2-Aminobut-2-enoate  (cytosol)
   Genes: NOEMGP_01710
   KEGG R08635; MetaNetX MNXR112155

4. 2-Aminobut-2-enoate aminohydrolase (spontaneous), EC 4.4.1.2
   H2O + 2-Aminobut-2-enoate => NH3 + 2-Oxobutyrate  (cytosol)
   Genes: NOEMGP_01710
   KEGG R08637; MetaNetX MNXR112157

Subsystem: seleno-amino acid detoxification and volatilization III